One subsystem of AGORA2 Bacillus subtilis subsp spizizenii DV1 B 1, a genome-scale metabolic model of Bacillus subtilis subsp spizizenii DV1 B 1, version 2.01: 30 reactions and 31 genes.

reaction | equation | compartment | EC | gene rule | PMID
5-deoxyadenosine nuclosidase | 5-Deoxyadenosine + Water → 5-deoxyribose + Adenine | cytosol | - | - | -
acetylornithine transaminase | N(2)-acetyl-L-ornithine + 2-Oxoglutarate ⇌ 2-acetamido-5-oxopentanoate + L-glutamate | cytosol | 2.6.1.11 | 1051503.3.1202_7.peg | -
glutamate 5-kinase | ATP + L-glutamate → ADP + L-Glutamate 5-phosphate | cytosol | 2.7.2.11 | 1051503.3.1421.peg or 1051503.3.1979.peg | -
Glutamate-5-semialdehyde dehydrogenase, reversible | L-Glutamate 5-phosphate + proton + Nicotinamide adenine dinucleotide phosphate - reduced ⇌ L-Glutamate 5-semialdehyde + Nicotinamide adenine dinucleotide phosphate + hydrogenphosphate | cytosol | 1.2.1.41 | 1051503.3.1422.peg | -
ornithine transacetylase | N(2)-acetyl-L-ornithine + L-glutamate ⇌ N-acetyl-L-glutamate(2-) + Ornithine | cytosol | 2.3.1.35 | 1051503.3.1681_17.peg or 1051503.3.2107_17.peg | -
acetylglutamate kinase | N-acetyl-L-glutamate(2-) + ATP → N-acetyl-L-gamma-glutamyl phosphate(3-) + ADP | cytosol | 2.7.2.8 | 1051503.3.1203_19_1.peg | -
ornithine transaminase | 2-Oxoglutarate + Ornithine → L-Glutamate 5-semialdehyde + L-glutamate | cytosol | 2.6.1.13 | GYQ_RS0120540 | -
Adenosylmethionine Decarboxylase | S-Adenosyl-L-methionine + proton → S-Adenosylmethioninamine + Carbon dioxide | cytosol | 4.1.1.50 | GYQ_RS0114665 | -
allophanate hydrolase | Allophanate + Water + 3 proton → 2 Carbon dioxide + 2 Ammonium | cytosol | 3.5.1.54 | (GYQ_RS0102505 or GYQ_RS0102510) and GYQ_RS0102505 | -
amidase | 4-Guanidinobutanamide + Water → 4-Guanidinobutanoate + Ammonium | cytosol | 3.5.1.4 | GYQ_RS0107630 | -
amidase | Water + 2-Phenylacetamide → Ammonium + phenylacetate | cytosol | 3.5.1.4 | GYQ_RS0107630 | -
amidase | Acetamide + Water → Acetate + Ammonium | cytosol | 3.5.1.4 | GYQ_RS0107630 | -
amidase | Acrylamide + Water → acrylate + Ammonium | cytosol | 3.5.1.4 | GYQ_RS0107630 | -
arginine decarboxylase | L-arginine + proton → agmatinium(2+) + Carbon dioxide | cytosol | 4.1.1.19 | GYQ_RS0108195 | -
agmatinase | agmatinium(2+) + Water → Putrescine + Urea | cytosol | 3.5.3.11 | GYQ_RS0119110 | -
urease | Water + 2 proton + Urea → Carbon dioxide + 2 Ammonium | cytosol | 3.5.1.5 | GYQ_RS0118640 and GYQ_RS0118645 and GYQ_RS0118650 | -
L-Erythro-4-Hydroxyglutamate:2-Oxoglutarate Aminotransferase | 2-Oxoglutarate + erythro-4-hydroxy-L-glutamate(1-) → 4-hydroxy-2-oxoglutarate(2-) + L-glutamate | cytosol | 2.6.1.1 | GYQ_RS0111130 or GYQ_RS0113465 | -
2-dehydro-3-deoxy-phosphogluconate aldolase | 4-hydroxy-2-oxoglutarate(2-) ⇌ glyoxylate + Pyruvate | cytosol | 4.1.2.14 | GYQ_RS0110990 and GYQ_RS0110990 | -
methylthioadenosine nucleosidase | 5-Methylthioadenosine + Water → 5-Methylthio-D-ribose + Adenine | cytosol | 3.2.2.16 | GYQ_RS0113775 and GYQ_RS0113775 | -
5-methylthioribose kinase | 5-Methylthio-D-ribose + ATP → 5-Methylthio-5-deoxy-D-ribose 1-phosphate + ADP + proton | cytosol | 2.7.1.100 | GYQ_RS0107625 | -
5-Methylthioribose-1-Phosphate Isomerase | 5-Methylthio-5-deoxy-D-ribose 1-phosphate ⇌ 5-Methylthio-5-deoxy-D-ribulose 1-phosphate | cytosol | 5.3.1.23 | GYQ_RS0107620 | -
5-Methylthio-5-Deoxy-D-Ribulose 1-Phosphate Dehydratase | 5-Methylthio-5-deoxy-D-ribulose 1-phosphate → 2,3-diketo-5-methylthio-1-phosphopentane + Water | cytosol | 4.2.1.109 | GYQ_RS0107650 | -
Nitric Oxide Synthase (Intermediate Forming) | L-arginine + proton + Nicotinamide adenine dinucleotide phosphate - reduced + O2 → Water + Nicotinamide adenine dinucleotide phosphate + N-(omega)-Hydroxyarginine | cytosol | 1.14.13.39 | GYQ_RS0104145 | -
N-(omega)-Hydroxyarginine,NADPH:oxygen oxidoreductase (nitric-oxide-forming) | Nicotinamide adenine dinucleotide phosphate - reduced + 2 N-(omega)-Hydroxyarginine + 2 O2 → 2 L-citrulline + 2 Water + proton + Nicotinamide adenine dinucleotide phosphate + 2 Nitric oxide | cytosol | 1.14.13.165 | GYQ_RS0104145 | -
L-ProlineNADP+ 5-oxidoreductase | Nicotinamide adenine dinucleotide phosphate + L-proline ⇌ 1-Pyrroline-5-carboxylate + 2 proton + Nicotinamide adenine dinucleotide phosphate - reduced | cytosol | 1.5.1.2 | GYQ_RS0107240 or (GYQ_RS0110055 or GYQ_RS0111900) or GYQ_RS0112870 | -
L-ProlineNAD+ 5-Oxidoreductase | Nicotinamide adenine dinucleotide + L-proline → 1-Pyrroline-5-carboxylate + 2 proton + Nicotinamide adenine dinucleotide - reduced | cytosol | 1.5.1.2, 1.5.99.8 | GYQ_RS0107240 or (GYQ_RS0111900 or GYQ_RS0110055) | -
Proline Dehydrogenase | Flavin adenine dinucleotide oxidized + L-proline → 1-Pyrroline-5-carboxylate + Flavin adenine dinucleotide reduced + proton | cytosol | 1.5.-.-, 1.5.99.8 | GYQ_RS0116690 or GYQ_RS0102035 | -
L-hydroxyproline oxidase (NAD), reversible | L-1-Pyrroline-3-hydroxy-5-carboxylate + 2 proton + Nicotinamide adenine dinucleotide - reduced ⇌ trans-4-hydroxy-L-proline + Nicotinamide adenine dinucleotide | cytosol | 1.5.1.2, 1.5.1.12 | GYQ_RS0107240 | -
L-hydroxyproline oxidase (NADP), reversible | L-1-Pyrroline-3-hydroxy-5-carboxylate + 2 proton + Nicotinamide adenine dinucleotide phosphate - reduced ⇌ trans-4-hydroxy-L-proline + Nicotinamide adenine dinucleotide phosphate | cytosol | 1.5.1.2, 1.5.1.12 | GYQ_RS0107240 | -
Proline dehydrogenase (trans-4-Hydroxy-L-proline), irreversible | trans-4-hydroxy-L-proline + Flavin adenine dinucleotide oxidized → L-1-Pyrroline-3-hydroxy-5-carboxylate + Flavin adenine dinucleotide reduced + proton | cytosol | - | GYQ_RS0102035 or GYQ_RS0116690 | -

Genes: 1051503.3.1203_19_1.peg, 1051503.3.1202_7.peg, GYQ_RS0114665, GYQ_RS0119110, GYQ_RS0102505, GYQ_RS0102510, GYQ_RS0107630, GYQ_RS0108195, GYQ_RS0110990, GYQ_RS0111130, GYQ_RS0113465, 1051503.3.1422.peg, 1051503.3.1421.peg, 1051503.3.1979.peg, GYQ_RS0107240, GYQ_RS0107650, GYQ_RS0113775, GYQ_RS0107620, GYQ_RS0107625, GYQ_RS0104145, GYQ_RS0120540, 1051503.3.1681_17.peg, 1051503.3.2107_17.peg, GYQ_RS0110055, GYQ_RS0111900, GYQ_RS0112870, GYQ_RS0116690, GYQ_RS0102035, GYQ_RS0118640, GYQ_RS0118645, GYQ_RS0118650

Subsystem: Arginine and proline metabolism